# Sulfur relay system - Sphingomonas sp. So64.6b
KEGG pathway spso04122
Organism: Sphingomonas sp. So64.6b (Prokaryotes > Bacteria > Alphaproteobacteria > Sphingomonas)
Genes are placed on KEGG's reference pathway by orthology. The organism may not use every step.
Only part of this genome's gene assignments is listed here.
Class: Genetic Information Processing > Folding, sorting and degradation

Ubiquitin and ubiquitin-like proteins (Ubls) are signalling messengers that control many cellular functions, such as cell proliferation, apoptosis, and DNA repair. It is suggested that Ub-protein modification evolved from prokaryotic sulfurtransfer systems. Molybdenum cofactor (Moco) and thiamin are sulfur-containing cofactors whose biosynthesis includes a key sulfur transfer step that uses unique sulfur carrier proteins, MoaD and ThiS. Ubiquitin, MoaD, and ThiS are all structurally related proteins whose C-termini are activated through adenylation by homologous E1-like enzymes. s2T biosynthesis may share similar chemistry with Moco and thiamin synthesis. In Saccharomyces cerevisiae, Urm1 and Uba4 function as part of a ubl protein conjugation system, though they have sequence homology to bacterial sulfur-transfer enzymes and the ability to function in sulfur transfer.

Interactions and regulation (reference wiring, genes placed by orthology)
moaD binds moeB.

Genes
mnmA (G4G27_17390): tRNA-uridine 2-sulfurtransferase [K00566; EC 2.8.1.13]
moaD (G4G27_02365): sulfur-carrier protein [K03636]
moaC (G4G27_09940): cyclic pyranopterin monophosphate synthase [K03637; EC 4.6.1.17]
moaB (G4G27_07525): molybdopterin adenylyltransferase [K03638; EC 2.7.7.75]
moaA (G4G27_08265): GTP 3',8-cyclase [K03639; EC 4.1.99.22]
moeB (G4G27_04005): molybdopterin-synthase adenylyltransferase [K21029; EC 2.7.7.80]
